ecoli_ed1a (areias03/areias03.github.io): Amino acids and related molecules
Organism: an organism or community that the file does not name
3 reactions and 1 gene.
The model file names no subsystems; reactions are grouped by the subsystem or pathway that their identifiers have in BiGG, VMH, KEGG or MetaCyc, so a group may be only a fragment of its pathway.

1. L methionine R oxide reductase  trdrd
   L methionine R oxide + Reduced thioredoxin -> H2O + L-Methionine + Oxidized thioredoxin  (cytosol)

2. L methionine S oxide reductase  trdrd, EC 1.8.4.13, 1.8.4.14
   L Methionine S oxide + Reduced thioredoxin -> H2O + L-Methionine + Oxidized thioredoxin  (cytosol)

3. Ornithine carbamoyltransferase, EC 2.1.3.3
   Carbamoyl phosphate + L Ornithine <-> L-Citrulline + H+ + Phosphate  (cytosol)
   Genes: WP_000859787.1